1348662.3 (emmamglass/Bacterial_Pathogens_GENRE_Database): Lysine degradation
Organism: Corynebacterium argentoratense DSM 44202
4 reactions and 6 genes.
The model file names no subsystems; reactions are grouped by the subsystem or pathway that their identifiers have in BiGG, VMH, KEGG or MetaCyc, so a group may be only a fragment of its pathway.
Gene identifiers with a prefix, such as caz:CARG_08390, appear to be sequence matches in KEGG and can belong to other species.

reaction | equation | compartment | EC | gene rule | PMID
Glutaryl-CoA:(acceptor) 2,3-oxidoreductase (decarboxylating) | Glutaryl-CoA + A <=> CO2 + Crotonyl-CoA + AH2 | cytosol | 1.3.99.7 | caz:CARG_08390 or cef:CE0729 or caz:CARG_06490 | -
2-oxoacid dehydrogenase family protein | Glutaryl-CoA + Dihydrolipoamide <=> S-Glutaryldihydrolipoamide-E + CoA + H+ | cytosol | 2.3.1.61 | caz:CARG_06875 | -
2-Oxoglutarate Dehydrogenase E1 Component, Putative / Oxoglutarate Decarboxylase, Putative / Alpha-Ketoglutaric Dehydrogenase, Putative | Lipoamide + 2-Oxoadipate <=> CO2 + S-Glutaryldihydrolipoamide-E | cytosol | 1.2.4.2 | cgl:NCgl1084 | -
glutarate-semialdehyde:NAD+ oxidoreductase | 5-Oxopentanoate + H2O + NAD <=> Glutarate + NADH + 2 H+ | cytosol | 1.2.1.20 | caz:CARG_06985 | -